Nicotinate and nicotinamide metabolism in Cedecea davisae DSM 4568
Subsystem of 566551.12 (emmamglass/ProbioticsAndWomensHealth), a genome-scale metabolic model of Cedecea davisae DSM 4568. It holds 22 reactions and 34 genes.
The model file names no subsystems; reactions are grouped by the subsystem or pathway that their identifiers have in BiGG, VMH, KEGG or MetaCyc, so a group may be only a fragment of its pathway.
The model names genes by KEGG entries, such as clap:NCTC11466_02528. These are probably homologs, not this organism's own genes.

1. Nad(P)(+) Transhydrogenase (B-Specific), EC 1.6.1.1, 1.6.1.2, 1.6.1.3
   NAD + NADPH ⇌ NADH + NADP  (cytosol)
   Genes: clap:NCTC11466_02528 or kmi:VW41_09580 or cnt:JT31_11850

2. NAD diphosphatase, EC 3.6.1.22, 3.6.1.9
   H2O + NAD → AMP + 2 H+ + Nicotinamide ribonucleotide  (cytosol)
   Genes: mpa:MAP_3299c or clap:NCTC11466_00723 or cem:LH23_06470

3. Nicotinamide-D-ribonucleotide amidohydrolase, EC 3.5.1.42
   Nicotinamide ribonucleotide + H2O ⇌ Nicotinate ribonucleotide + NH3  (cytosol)
   Genes: sse:Ssed_4280 or cnt:JT31_16835

4. Deamino-NAD+ nucleotidohydrolase, EC 3.6.1.22, 3.6.1.9
   H2O + Deamido-NAD ⇌ AMP + 2 H+ + Nicotinate ribonucleotide  (cytosol)
   Genes: mpa:MAP_3299c or clap:NCTC11466_00723 or cem:LH23_06470

5. Atp:Nicotinamide-Nucleotide Adenylyltransferase, Nucleus, EC 2.7.7.1, 2.7.7.18
   ATP + Nicotinate ribonucleotide → PPi + Deamido-NAD  (cytosol)
   Genes: mos:AXE82_05660 or cnt:JT31_06515 or gdj:Gdia_1083 or cem:LH23_08550

6. Nad(+) Synthetase, EC 6.3.1.5, 6.3.5.1
   Deamido-NAD + ATP + NH3 → NAD + PPi + AMP + 2 H+  (cytosol)
   Genes: cem:LH23_14565

7. Nicotinate Phosphoribosyltransferase, EC 2.4.2.11
   PPi + Nicotinate ribonucleotide ⇌ Niacin + PRPP  (cytosol)
   Genes: cen:LH86_12265 or aaxa:NCTC10138_01451

8. Nicotinate D-ribonucleoside:orthophosphate ribosyltransferase, EC 2.4.2.1
   Nicotinate D-ribonucleoside + Phosphate ⇌ H+ + Niacin + Ribose 1-phosphate  (cytosol)
   Genes: kmi:VW41_03000 or apv:Apar_0977 or clap:NCTC11466_01556

9. Nicotinamidase, EC 3.5.1.19, 3.5.1.4
   H2O + Nicotinamide ⇌ NH3 + Niacin  (cytosol)
   Genes: cnt:JT31_03820

10. N-Ribosylnicotinamide:orthophosphate ribosyltransferase, EC 2.4.2.1
   Phosphate + N-Ribosylnicotinamide ⇌ Nicotinamide + H+ + Ribose 1-phosphate  (cytosol)
   Genes: kmi:VW41_03000 or apv:Apar_0977 or clap:NCTC11466_01556

11. Nicotinate D-ribonucleotide phosphohydrolase, EC 3.1.3.5
   H2O + Nicotinate ribonucleotide → Nicotinate D-ribonucleoside + Phosphate  (cytosol)
   Genes: kmi:VW41_06300 or cnt:JT31_13910 or bana:BARAN1_0251 or esa:ESA_00547 or bln:Blon_2163 or cem:LH23_22700 or clap:NCTC11466_03939

12. Atp:Nicotinamide-Nucleotide Adenylyltransferase, Nucleus, EC 2.7.7.1, 2.7.7.18
   ATP + Nicotinamide ribonucleotide ⇌ NAD + PPi  (cytosol)
   Genes: mos:AXE82_05660 or cnt:JT31_06515 or gdj:Gdia_1083 or cem:LH23_08550

13. Nicotinamide ribonucleotide phosphohydrolase, EC 3.1.3.5
   H2O + Nicotinamide ribonucleotide ⇌ N-Ribosylnicotinamide + Phosphate  (cytosol)
   Genes: kmi:VW41_06300 or cnt:JT31_13910 or bana:BARAN1_0251 or esa:ESA_00547 or bln:Blon_2163 or cem:LH23_22700 or clap:NCTC11466_03939

14. N-ribosylnicotinamide ribohydrolase, EC 3.2.2.-, 3.2.2.1
   H2O + N-Ribosylnicotinamide → H+ + Nicotinamide + beta-D-Ribofuranose  (cytosol)
   Genes: cen:LH86_04505

15. ATP:N-ribosylnicotinamide 5'-phosphotransferase, EC 2.7.1.22
   ATP + N-Ribosylnicotinamide ⇌ ADP + H+ + Nicotinamide ribonucleotide  (cytosol)
   Genes: cem:LH23_08550

16. 2,6-dihydroxypseudooxynicotinehydrolase, EC 3.7.1.-, 3.7.1.19
   2,6-Dihydroxypseudooxynicotine + H2O ⇌ 4-Methylaminobutyrate + 2,6-Dihydroxypyridine + H+  (cytosol)
   Genes: nca:Noca_0613

17. L-aspartate:NADP+ oxidoreductase (deaminating), EC 1.4.1.21
   NADP + L-Aspartate ⇌ NADPH + H+ + Iminoaspartate  (cytosol)
   Genes: cnt:JT31_15900

18. Quinolinate Synthase, EC 2.5.1.72
   Iminoaspartate + Glycerone-phosphate → 2 H2O + Phosphate + H+ + Quinolinate  (cytosol)
   Genes: cem:LH23_11775 or saga:M5M_19155

19. L-aspartate:NAD+ oxidoreductase (deaminating), EC 1.4.1.21
   NAD + L-Aspartate ⇌ NADH + H+ + Iminoaspartate  (cytosol)
   Genes: cnt:JT31_15900

20. L-Aspartate Oxidase, EC 1.4.3.16
   O2 + L-Aspartate → H2O2 + Iminoaspartate  (cytosol)
   Genes: cem:LH23_00250

21. Maleamate Amidohydrolase, EC 3.5.1.107
   Maleate + NH3 ⇌ Maleamate + H2O  (cytosol)
   Genes: lrz:BJI69_15095

22. Rxnbwi-19.X, EC 2.7.1.23
   ATP + NAD ⇌ NADP + ADP + H+  (cytosol)
   Genes: kmi:VW41_18390

Genes: clap:NCTC11466_02528, kmi:VW41_09580, cnt:JT31_11850, cem:LH23_14565, sse:Ssed_4280, cnt:JT31_16835, mpa:MAP_3299c, clap:NCTC11466_00723, cem:LH23_06470, nca:Noca_0613, mos:AXE82_05660, cnt:JT31_06515, gdj:Gdia_1083, cem:LH23_08550, cen:LH86_12265, aaxa:NCTC10138_01451, kmi:VW41_06300, cnt:JT31_13910, bana:BARAN1_0251, esa:ESA_00547, bln:Blon_2163, cem:LH23_22700, clap:NCTC11466_03939, cem:LH23_11775, saga:M5M_19155, kmi:VW41_03000, apv:Apar_0977, clap:NCTC11466_01556, cen:LH86_04505, cnt:JT31_03820, cnt:JT31_15900, cem:LH23_00250, lrz:BJI69_15095, kmi:VW41_18390